One subsystem of bin_027 (David-Lee86/min-com-choc), a genome-scale metabolic model of an organism or community that the file does not name: 3 reactions and 7 genes.

1. NAD(P)+-independent quinate dehydrogenase
   L-quinate + a quinone => 3-dehydroquinate + a quinol  (cytosol)
   Genes: (bin_027_contig43_12180_12392_-) or (bin_027_contig20_26461_26910_+) or (bin_027_contig20_24588_26057_+) or (bin_027_contig43_10642_12165_-) or (bin_027_contig43_9888_10628_-) or (bin_027_contig20_26042_26407_+)

2. 3-Dehydroquinate hydro-lyase
   3-dehydroquinate => H2O + 3-dehydroshikimate  (cytosol)
   Genes: bin_027_contig9_21638_22156_-

3. 3-Dehydroshikimate hydro-lyase
   3-dehydroshikimate => protocatechuate + H2O  (cytosol)

Genes: bin_027_contig9_21638_22156_-, bin_027_contig43_12180_12392_-, bin_027_contig20_26461_26910_+, bin_027_contig20_24588_26057_+, bin_027_contig43_10642_12165_-, bin_027_contig43_9888_10628_-, bin_027_contig20_26042_26407_+

Subsystem: quinate degradation I